AGORA2 Escherichia coli O104 H4 str 11 4632 C2: Cholesterol metabolism
Organism: Escherichia coli O104 H4 str 11 4632 C2
4 reactions and 4 genes.

reaction | equation | compartment | EC | gene rule | PMID
DMATT: Dimethylallyltranstransferase | Dimethylallyl diphosphate + Isopentenyl diphosphate -> Geranyl diphosphate + Diphosphate | cytosol | 2.5.1.1 | (EULG_RS15120 or WP_000347235.1) and unknown gene and EULG_RS23770 and unknown gene | -
GRTT: Geranyltranstransferase | Geranyl diphosphate + Isopentenyl diphosphate -> Farnesyl diphosphate + Diphosphate | cytosol | 2.5.1.10 | (unknown gene and EULG_RS23770 and unknown gene and (EULG_RS15120 or WP_000347235.1)) or (EULG_RS15120 or WP_000347235.1) | -
FRTT: Farnesyltranstransferase | Farnesyl diphosphate + Isopentenyl diphosphate -> 2-trans,6-trans,10-trans-geranylgeranyl diphosphate(3-) + Diphosphate | cytosol | 2.5.1.29 | EULG_RS23770 | -
FT: Farnesyltranstransferase (Trans, Trans, Cis-Geranylgeranyl Diphosphate-Generating) | Farnesyl diphosphate + Isopentenyl diphosphate -> Diphosphate + trans,trans,cis-Geranylgeranyl diphosphate | cytosol | 2.5.1.- | EULG_RS16395 | -

Genes: EULG_RS15120, WP_000347235.1, EULG_RS23770, EULG_RS16395